One subsystem of AGORA2 Klebsiella pneumoniae UHKPC04, a genome-scale metabolic model of Klebsiella pneumoniae UHKPC04, version 2.01: 8 reactions and 29 genes.
Reactions are grouped by the subsystem they have in other AGORA2 strains.

- 4-Aminobutanal + Water + Nicotinamide adenine dinucleotide -> 4-Aminobutanoate + 2 proton + Nicotinamide adenine dinucleotide - reduced in the cytoplasm. Aminobutyraldehyde Dehydrogenase (EC 1.2.1.-, 1.2.1.19, 1.2.1.3), encoded by HK33_RS10995 or WP_004151568.1 or WP_004150814.1 or WP_004152003.1 or WP_004151779.1 or WP_004151810.1 or WP_004151035.1 or HK33_RS07365 or WP_002915818.1 or HK33_RS17290 or WP_002901243.1 or HK33_RS03995 or HK33_RS04015 or WP_004884666.1 or HK33_RS14745 or WP_002913227.1 or WP_002920570.1 or HK33_RS12680 or HK33_RS09290. Rhea 19108; KEGG R02549; MetaNetX MNXR95191.
- 4-Aminobutanal + Water + Nicotinamide adenine dinucleotide phosphate <-> 4-Aminobutanoate + 2 proton + Nicotinamide adenine dinucleotide phosphate - reduced in the cytoplasm. 4-Aminobutyraldehyde:nad[c]+ oxidoreductase (EC 1.2.1.3), encoded by HK33_RS07365 or WP_002901243.1 or HK33_RS17290 or WP_002915818.1 or WP_004152003.1 or WP_004150814.1 or WP_004151568.1 or HK33_RS10995 or WP_004151035.1 or WP_004151779.1 or WP_004151810.1. MetaNetX MNXR14923.
- L-aspartate + proton -> beta-alanine + Carbon dioxide in the cytoplasm. Aspartate 1-Decarboxylase (EC 4.1.1.11, 4.1.1.15), encoded by 1284823.3.1380.peg. Rhea 19500; KEGG R00489; MetaNetX MNXR96077.
- Anserine + Water <-> 3-Methylhistidine + beta-alanine in the cytoplasm. beta-Alanyl-N(pai)-methyl-L-histidine hydrolase, encoded by WP_004152060.1.
- beta-Alanopine + Water + Nicotinamide adenine dinucleotide <-> beta-alanine + proton + Nicotinamide adenine dinucleotide - reduced + Pyruvate in the cytoplasm. N-(D-1-carboxyethyl)-beta-alanine:NAD+ oxidoreductase(beta-alanine-forming), encoded by WP_002888320.1 or WP_002894255.1 or HK33_RS0127420 or HK33_RS08305.
- Water + N-Acetyl-beta-alanine <-> Acetate + beta-alanine in the cytoplasm. N-Acetyl-beta-alanine amidohydrolase, encoded by WP_002894747.1 or HK33_RS13470.
- beta-Alanyl-CoA <-> proton + Ammonium + acryloyl-CoA(4-) in the cytoplasm. beta-Alanyl-CoA cmmonia-lyase, encoded by HK33_RS26010 or WP_004146283.1.
- beta-Aminopropion aldehyde + Water + Nicotinamide adenine dinucleotide -> beta-alanine + 2 proton + Nicotinamide adenine dinucleotide - reduced in the cytoplasm. Beta-Aminopropion Aldehyde:NAD+ Oxidoreductase, encoded by HK33_RS07365 or WP_002915818.1 or WP_002901243.1 or HK33_RS17290 or WP_004151568.1 or HK33_RS10995 or WP_004152003.1 or WP_004150814.1 or WP_004151035.1 or WP_004151779.1 or WP_004151810.1 or HK33_RS09290. MetaNetX MNXR95891.

Genes: HK33_RS10995, WP_004151568.1, WP_004150814.1, WP_004152003.1, WP_004151779.1, WP_004151810.1, WP_004151035.1, HK33_RS07365, WP_002915818.1, HK33_RS17290, WP_002901243.1, HK33_RS03995, HK33_RS04015, WP_004884666.1, HK33_RS14745, WP_002913227.1, WP_002920570.1, HK33_RS12680, HK33_RS09290, 1284823.3.1380.peg, HK33_RS26010, WP_004146283.1, WP_004152060.1, WP_002888320.1, WP_002894255.1, HK33_RS0127420, HK33_RS08305, WP_002894747.1, HK33_RS13470

Subsystem: Beta-alanine metabolism